Transport, extracellular in Homo sapiens (part 2 of 5)
Subsystem of Model Exported from COBRA Toolbox (esig626/Metabolic_Networks), a genome-scale metabolic model of Homo sapiens. It holds 850 reactions and 154 genes.

reaction | equation | compartment | EC | gene rule | PMID
r1637: Amino Acid-Polyamine-Organocation (APC) TCDB:2.A.3.8.1 | L-Asparagine [cytoplasm] + L-Cysteine [extracellular space] <-> L-Asparagine [extracellular space] + L-Cysteine [cytoplasm] | several | - | SLC7A5 | -
r1643: Amino Acid-Polyamine-Organocation (APC) TCDB:2.A.3.8.1 | L-Asparagine [cytoplasm] + L-Leucine [extracellular space] <-> L-Asparagine [extracellular space] + L-Leucine [cytoplasm] | several | - | SLC7A5 | -
r1648: Amino Acid-Polyamine-Organocation (APC) TCDB:2.A.3.8.1 | L-Asparagine [cytoplasm] + L-Proline [extracellular space] <-> L-Asparagine [extracellular space] + L-Proline [cytoplasm] | several | - | SLC7A5 | -
r1653: Amino Acid-Polyamine-Organocation (APC) TCDB:2.A.3.8.1 | L-Asparagine [extracellular space] + L-Valine [cytoplasm] <-> L-Asparagine [cytoplasm] + L-Valine [extracellular space] | several | - | SLC7A5 | -
r1654: Amino Acid-Polyamine-Organocation (APC) TCDB:2.A.3.8.1 | L-Asparagine [extracellular space] + L-Threonine [cytoplasm] <-> L-Asparagine [cytoplasm] + L-Threonine [extracellular space] | several | - | SLC7A5 | -
r1655: Amino Acid-Polyamine-Organocation (APC) TCDB:2.A.3.8.1 | L-Asparagine [extracellular space] + L-Homoserine [cytoplasm] <-> L-Asparagine [cytoplasm] + L-Homoserine [extracellular space] | several | - | SLC7A5 | -
r1656: Amino Acid-Polyamine-Organocation (APC) TCDB:2.A.3.8.1 | L-Asparagine [extracellular space] + L-Isoleucine [cytoplasm] <-> L-Asparagine [cytoplasm] + L-Isoleucine [extracellular space] | several | - | SLC7A5 | -
r1682: Y+LAT2 Utilized transport | Sodium [extracellular space] + L-Asparagine [cytoplasm] + Glycine [extracellular space] <-> Sodium [cytoplasm] + L-Asparagine [extracellular space] + Glycine [cytoplasm] | several | - | SLC7A6 | -
r1742: Y+LAT2 Utilized transport | Sodium [extracellular space] + L-Asparagine [cytoplasm] + L-Methionine [extracellular space] <-> Sodium [cytoplasm] + L-Asparagine [extracellular space] + L-Methionine [cytoplasm] | several | - | SLC7A6 | -
r1757: Y+LAT2 Utilized transport | Sodium [extracellular space] + L-Asparagine [cytoplasm] + L-Tryptophan [extracellular space] <-> Sodium [cytoplasm] + L-Asparagine [extracellular space] + L-Tryptophan [cytoplasm] | several | - | SLC7A6 | -
r1772: Y+LAT2 Utilized transport | Sodium [extracellular space] + L-Asparagine [cytoplasm] + L-Phenylalanine [extracellular space] <-> Sodium [cytoplasm] + L-Asparagine [extracellular space] + L-Phenylalanine [cytoplasm] | several | - | SLC7A6 | -
r1787: Y+LAT2 Utilized transport | Sodium [extracellular space] + L-Asparagine [cytoplasm] + L-Tyrosine [extracellular space] <-> Sodium [cytoplasm] + L-Asparagine [extracellular space] + L-Tyrosine [cytoplasm] | several | - | SLC7A6 | -
r1817: Y+LAT2 Utilized transport | Sodium [extracellular space] + L-Asparagine [cytoplasm] + L-Leucine [extracellular space] <-> Sodium [cytoplasm] + L-Asparagine [extracellular space] + L-Leucine [cytoplasm] | several | - | SLC7A6 | -
r1832: Y+LAT2 Utilized transport | Sodium [extracellular space] + L-Asparagine [cytoplasm] + L-Proline [extracellular space] <-> Sodium [cytoplasm] + L-Asparagine [extracellular space] + L-Proline [cytoplasm] | several | - | SLC7A6 | -
r1837: Y+LAT2 Utilized transport | Sodium [extracellular space] + L-Asparagine [extracellular space] + Glycine [cytoplasm] <-> Sodium [cytoplasm] + L-Asparagine [cytoplasm] + Glycine [extracellular space] | several | - | SLC7A6 | -
r1841: Y+LAT2 Utilized transport | Sodium [extracellular space] + L-Asparagine [extracellular space] + L-Methionine [cytoplasm] <-> Sodium [cytoplasm] + L-Asparagine [cytoplasm] + L-Methionine [extracellular space] | several | - | SLC7A6 | -
r1842: Y+LAT2 Utilized transport | Sodium [extracellular space] + L-Asparagine [extracellular space] + L-Tryptophan [cytoplasm] <-> Sodium [cytoplasm] + L-Asparagine [cytoplasm] + L-Tryptophan [extracellular space] | several | - | SLC7A6 | -
r1843: Y+LAT2 Utilized transport | Sodium [extracellular space] + L-Asparagine [extracellular space] + L-Phenylalanine [cytoplasm] <-> Sodium [cytoplasm] + L-Asparagine [cytoplasm] + L-Phenylalanine [extracellular space] | several | - | SLC7A6 | -
r1844: Y+LAT2 Utilized transport | Sodium [extracellular space] + L-Asparagine [extracellular space] + L-Tyrosine [cytoplasm] <-> Sodium [cytoplasm] + L-Asparagine [cytoplasm] + L-Tyrosine [extracellular space] | several | - | SLC7A6 | -
r1846: Y+LAT2 Utilized transport | Sodium [extracellular space] + L-Asparagine [extracellular space] + L-Leucine [cytoplasm] <-> Sodium [cytoplasm] + L-Asparagine [cytoplasm] + L-Leucine [extracellular space] | several | - | SLC7A6 | -
r1847: Y+LAT2 Utilized transport | Sodium [extracellular space] + L-Asparagine [extracellular space] + L-Proline [cytoplasm] <-> Sodium [cytoplasm] + L-Asparagine [cytoplasm] + L-Proline [extracellular space] | several | - | SLC7A6 | -
r1848: Y+LAT2 Utilized transport | Sodium [extracellular space] + L-Asparagine [extracellular space] + L-Valine [cytoplasm] <-> Sodium [cytoplasm] + L-Asparagine [cytoplasm] + L-Valine [extracellular space] | several | - | SLC7A6 | -
r1850: Y+LAT2 Utilized transport | Sodium [extracellular space] + L-Asparagine [extracellular space] + L-Homoserine [cytoplasm] <-> Sodium [cytoplasm] + L-Asparagine [cytoplasm] + L-Homoserine [extracellular space] | several | - | SLC7A6 | -
r1851: Y+LAT2 Utilized transport | Sodium [extracellular space] + L-Asparagine [extracellular space] + L-Isoleucine [cytoplasm] <-> Sodium [cytoplasm] + L-Asparagine [cytoplasm] + L-Isoleucine [extracellular space] | several | - | SLC7A6 | -
r1863: Y+LAT2 Utilized transport | Sodium [extracellular space] + L-Asparagine [cytoplasm] + L-Valine [extracellular space] <-> Sodium [cytoplasm] + L-Asparagine [extracellular space] + L-Valine [cytoplasm] | several | - | SLC7A6 | -
r1893: Y+LAT2 Utilized transport | Sodium [extracellular space] + L-Asparagine [cytoplasm] + L-Homoserine [extracellular space] <-> Sodium [cytoplasm] + L-Asparagine [extracellular space] + L-Homoserine [cytoplasm] | several | - | SLC7A6 | -
r1908: Y+LAT2 Utilized transport | Sodium [extracellular space] + L-Asparagine [cytoplasm] + L-Isoleucine [extracellular space] <-> Sodium [cytoplasm] + L-Asparagine [extracellular space] + L-Isoleucine [cytoplasm] | several | - | SLC7A6 | -
r1967: Y+LAT2 Utilized transport | Sodium [extracellular space] + L-Asparagine [extracellular space] + L-Lysine [cytoplasm] <-> Sodium [cytoplasm] + L-Asparagine [cytoplasm] + L-Lysine [extracellular space] | several | - | SLC7A6 | -
r1969: Y+LAT2 Utilized transport | Sodium [extracellular space] + Ornithine [cytoplasm] + L-Asparagine [extracellular space] <-> Sodium [cytoplasm] + L-Asparagine [cytoplasm] + Ornithine [extracellular space] | several | - | SLC7A6 | -
r1970: Y+LAT2 Utilized transport | Sodium [extracellular space] + L-Asparagine [extracellular space] + L-Histidine [cytoplasm] <-> Sodium [cytoplasm] + L-Asparagine [cytoplasm] + L-Histidine [extracellular space] | several | - | SLC7A6 | -
r2003: Amino Acid-Polyamine-Organocation (APC) TCDB:2.A.3.8.15 | L-Asparagine [cytoplasm] + L-Lysine [extracellular space] <-> L-Asparagine [extracellular space] + L-Lysine [cytoplasm] | several | - | SLC7A9 | -
r2035: Amino Acid-Polyamine-Organocation (APC) TCDB:2.A.3.8.15 | L-Asparagine [cytoplasm] + Ornithine [extracellular space] <-> Ornithine [cytoplasm] + L-Asparagine [extracellular space] | several | - | SLC7A9 | -
r2051: Amino Acid-Polyamine-Organocation (APC) TCDB:2.A.3.8.15 | L-Asparagine [cytoplasm] + L-Histidine [extracellular space] <-> L-Asparagine [extracellular space] + L-Histidine [cytoplasm] | several | - | SLC7A9 | -
r2067: Amino Acid-Polyamine-Organocation (APC) TCDB:2.A.3.8.15 | L-Asparagine [cytoplasm] + L-Citrulline [extracellular space] <-> L-Asparagine [extracellular space] + L-Citrulline [cytoplasm] | several | - | SLC7A9 | -
r2532: Major Facilitator(MFS) TCDB:2.A.1.44.1 | L-Asparagine [extracellular space] <-> L-Asparagine [cytoplasm] | several | - | SLC43A1 | -
ASNATB0tc: Transport of L-Asparagine into the intestinal cells by ATB0 transporter | 2 Sodium [extracellular space] + L-Asparagine [extracellular space] + Chloride [extracellular space] <-> 2 Sodium [cytoplasm] + L-Asparagine [cytoplasm] + Chloride [cytoplasm] | several | - | SLC6A14 | -
ASNB0AT3tc: Asparagine Transport by B0At3 | Sodium [extracellular space] + L-Asparagine [extracellular space] + Chloride [extracellular space] <-> Sodium [cytoplasm] + L-Asparagine [cytoplasm] + Chloride [cytoplasm] | several | - | SLC6A18 and CLTRN | -
BALABETAtc: Transport of beta alanine into the intestinal cells by beta transport system | 2 Sodium [extracellular space] + Beta-Alanine [extracellular space] + Chloride [extracellular space] <-> 2 Sodium [cytoplasm] + Beta-Alanine [cytoplasm] + Chloride [cytoplasm] | several | - | SLC6A6 | -
BALAVECSEC: B-alanine secretion via secretory vesicle (ATP driven) | H2O [cytoplasm] + ATP C10H12N5O13P3 [cytoplasm] + Beta-Alanine [cytoplasm] <-> H+ [cytoplasm] + ADP C10H12N5O10P2 [cytoplasm] + Phosphate [cytoplasm] + Beta-Alanine [extracellular space] | several | - | SLC32A1 | -
r0899: Amino acid transporter ATB0+ Facilitated diffusion | Beta-Alanine [cytoplasm] <-> Beta-Alanine [extracellular space] | several | - | - | -
HMR_9602: HMR 9602 | 3 Sodium [extracellular space] + Beta-Alanine [extracellular space] + 2 Chloride [extracellular space] <-> 3 Sodium [cytoplasm] + Beta-Alanine [cytoplasm] + 2 Chloride [cytoplasm] | several | - | SLC6A12 | -
CYSATB0tc: Transport of L-Cysteine into the intestinal cells by ATB0 transporter | 2 Sodium [extracellular space] + L-Cysteine [extracellular space] + Chloride [extracellular space] <-> 2 Sodium [cytoplasm] + L-Cysteine [cytoplasm] + Chloride [cytoplasm] | several | - | SLC6A14 | -
GLNATB0tc: Transport of L-Glutamine into the intestinal cells by ATB0 transporter | 2 Sodium [extracellular space] + L-Glutamine [extracellular space] + Chloride [extracellular space] <-> 2 Sodium [cytoplasm] + L-Glutamine [cytoplasm] + Chloride [cytoplasm] | several | - | SLC6A14 | -
ILEATB0tc: Transport of L-Isoleucine into the intestinal cells by ATB0 transporter | 2 Sodium [extracellular space] + Chloride [extracellular space] + L-Isoleucine [extracellular space] <-> 2 Sodium [cytoplasm] + Chloride [cytoplasm] + L-Isoleucine [cytoplasm] | several | - | SLC6A14 | -
LEUATB0tc: Transport of L-Leucine into the intestinal cells by ATB0 transporter | 2 Sodium [extracellular space] + Chloride [extracellular space] + L-Leucine [extracellular space] <-> 2 Sodium [cytoplasm] + Chloride [cytoplasm] + L-Leucine [cytoplasm] | several | - | SLC6A14 | -
LYSATB0tc: Transport of L-Lysine into the intestinal cells by ATB0 transporter | 2 Sodium [extracellular space] + L-Lysine [extracellular space] + Chloride [extracellular space] <-> 2 Sodium [cytoplasm] + L-Lysine [cytoplasm] + Chloride [cytoplasm] | several | - | SLC6A14 | -
METATB0tc: Transport of L-Methionine into the intestinal cells by ATB0 transporter | 2 Sodium [extracellular space] + Chloride [extracellular space] + L-Methionine [extracellular space] <-> 2 Sodium [cytoplasm] + L-Methionine [cytoplasm] + Chloride [cytoplasm] | several | - | SLC6A14 | -
PHEATB0tc: Transport of L-Phenylalanine into the intestinal cells by ATB0 transporter | 2 Sodium [extracellular space] + Chloride [extracellular space] + L-Phenylalanine [extracellular space] <-> 2 Sodium [cytoplasm] + Chloride [cytoplasm] + L-Phenylalanine [cytoplasm] | several | - | SLC6A14 | -
PROIMINOtc: Transport of L-Proline by the apical IMINO amino acid transporters in kidney and intestine | 2 Sodium [extracellular space] + Chloride [extracellular space] + L-Proline [extracellular space] <-> 2 Sodium [cytoplasm] + Chloride [cytoplasm] + L-Proline [cytoplasm] | several | - | SLC6A20 and CLTRN | -
SERATB0tc: Transport of L-Serine into the intestinal cells by ATB0 transporter | 2 Sodium [extracellular space] + L-Serine [extracellular space] + Chloride [extracellular space] <-> 2 Sodium [cytoplasm] + L-Serine [cytoplasm] + Chloride [cytoplasm] | several | - | SLC6A14 | -
THRATB0tc: Transport of L-Threonine into the intestinal cells by ATB0 transporter | 2 Sodium [extracellular space] + L-Threonine [extracellular space] + Chloride [extracellular space] <-> 2 Sodium [cytoplasm] + L-Threonine [cytoplasm] + Chloride [cytoplasm] | several | - | SLC6A14 | -
TRPATB0tc: Transport of L-Tryptophan into the intestinal cells by ATB0 transporter | 2 Sodium [extracellular space] + Chloride [extracellular space] + L-Tryptophan [extracellular space] <-> 2 Sodium [cytoplasm] + Chloride [cytoplasm] + L-Tryptophan [cytoplasm] | several | - | SLC6A14 | -
TYRATB0tc: Transport of L-Tyrosine into the intestinal cells by ATB0 transporter | 2 Sodium [extracellular space] + Chloride [extracellular space] + L-Tyrosine [extracellular space] <-> 2 Sodium [cytoplasm] + Chloride [cytoplasm] + L-Tyrosine [cytoplasm] | several | - | SLC6A14 | -
VALATB0tc: Transport of L-Valine into the intestinal cells by ATB0 transporter | 2 Sodium [extracellular space] + Chloride [extracellular space] + L-Valine [extracellular space] <-> 2 Sodium [cytoplasm] + Chloride [cytoplasm] + L-Valine [cytoplasm] | several | - | SLC6A14 | -
GUDACtr: Transport of Guanidinoacetic Acid | 2 Sodium [extracellular space] + Chloride [extracellular space] + Guanidinoacetate [extracellular space] <-> 2 Sodium [cytoplasm] + Chloride [cytoplasm] + Guanidinoacetate [cytoplasm] | several | - | - | -
ALAB0AT3tc: Alanine Transport by B0At3 | Sodium [extracellular space] + L-Alanine [extracellular space] + Chloride [extracellular space] <-> Sodium [cytoplasm] + L-Alanine [cytoplasm] + Chloride [cytoplasm] | several | - | SLC6A18 and CLTRN | -
ALAPAT4te: Transport of Alanine via Pat4 | L-Alanine [extracellular space] <-> L-Alanine [cytoplasm] | several | - | SLC36A4 | -
ALAt2r: L alanine reversible transport via proton symport | H+ [extracellular space] + L-Alanine [extracellular space] <-> H+ [cytoplasm] + L-Alanine [cytoplasm] | several | - | SLC36A2 or SLC36A1 | -
HMR_9605: HMR 9605 | H+ [cytoplasm] + Sodium [extracellular space] + L-Alanine [extracellular space] <-> H+ [extracellular space] + Sodium [cytoplasm] + L-Alanine [cytoplasm] | several | - | SLC38A5 | -
BETBGTtc: Betaine Transport by Bgt | Sodium [extracellular space] + Chloride [extracellular space] + Glycine betaine [extracellular space] <-> Sodium [cytoplasm] + Glycine betaine [cytoplasm] + Chloride [cytoplasm] | several | - | SLC6A12 | -
CLCFTRte | Chloride [cytoplasm] <-> Chloride [extracellular space] | several | - | CFTR | -
CYSB0AT3tc: Cysteine Transport by B0At3 | Sodium [extracellular space] + L-Cysteine [extracellular space] + Chloride [extracellular space] <-> Sodium [cytoplasm] + L-Cysteine [cytoplasm] + Chloride [cytoplasm] | several | - | SLC6A18 and CLTRN | -
GABABGTtc: GABA Transport by Bgt | Sodium [extracellular space] + 4-Aminobutanoate [extracellular space] + Chloride [extracellular space] <-> Sodium [cytoplasm] + 4-Aminobutanoate [cytoplasm] + Chloride [cytoplasm] | several | - | SLC6A12 | -
ABUTt4_2_r: ABUTt4 LPAREN 2 RPAREN r | 2 Sodium [extracellular space] + 4-Aminobutanoate [extracellular space] <-> 2 Sodium [cytoplasm] + 4-Aminobutanoate [cytoplasm] | several | - | SLC6A1 or SLC6A11 or SLC6A13 or SLC6A12 | -
GABAVESSEC: GABA secretion via secretory vesicle (ATP driven) | H2O [cytoplasm] + ATP C10H12N5O13P3 [cytoplasm] + 4-Aminobutanoate [cytoplasm] <-> H+ [cytoplasm] + ADP C10H12N5O10P2 [cytoplasm] + Phosphate [cytoplasm] + 4-Aminobutanoate [extracellular space] | several | - | SLC32A1 | -
ABUTt2r: 4 aminobutyrate reversible transport in via proton symport | H+ [extracellular space] + 4-Aminobutanoate [extracellular space] <-> H+ [cytoplasm] + 4-Aminobutanoate [cytoplasm] | several | - | SLC36A1 | -
HMR_9604: HMR 9604 | 3 Sodium [extracellular space] + 4-Aminobutanoate [extracellular space] + 2 Chloride [extracellular space] <-> 3 Sodium [cytoplasm] + 4-Aminobutanoate [cytoplasm] + 2 Chloride [cytoplasm] | several | - | SLC6A12 | -
HMR_9613: HMR 9613 | 2 Sodium [extracellular space] + 4-Aminobutanoate [extracellular space] + Chloride [extracellular space] <-> 2 Sodium [cytoplasm] + 4-Aminobutanoate [cytoplasm] + Chloride [cytoplasm] | several | - | SLC6A13 or SLC6A11 or SLC6A1 | -
GLNB0AT3tc: Glutamine Transport by B0At3 | Sodium [extracellular space] + L-Glutamine [extracellular space] + Chloride [extracellular space] <-> Sodium [cytoplasm] + L-Glutamine [cytoplasm] + Chloride [cytoplasm] | several | - | SLC6A18 and CLTRN | -
GLUB0AT3tc: Glutamate Transport by B0At3 | Sodium [extracellular space] + Chloride [extracellular space] + L-Glutamate [extracellular space] <-> Sodium [cytoplasm] + L-Glutamate [cytoplasm] + Chloride [cytoplasm] | several | - | SLC6A18 and CLTRN | -
GLYB0AT3tc: Glycine Transport by B0At3 | Sodium [extracellular space] + Glycine [extracellular space] + Chloride [extracellular space] <-> Sodium [cytoplasm] + Glycine [cytoplasm] + Chloride [cytoplasm] | several | - | SLC6A18 and CLTRN | -
ILEB0AT3tc: Iso-Leucine Transport by B0At3 | Sodium [extracellular space] + Chloride [extracellular space] + L-Isoleucine [extracellular space] <-> Sodium [cytoplasm] + Chloride [cytoplasm] + L-Isoleucine [cytoplasm] | several | - | SLC6A18 and CLTRN | -
LEUB0AT3tc: Leucine Transport by B0At3 | Sodium [extracellular space] + Chloride [extracellular space] + L-Leucine [extracellular space] <-> Sodium [cytoplasm] + Chloride [cytoplasm] + L-Leucine [cytoplasm] | several | - | SLC6A18 and CLTRN | -
METB0AT3tc: Methionine Transport by B0At3 | Sodium [extracellular space] + Chloride [extracellular space] + L-Methionine [extracellular space] <-> Sodium [cytoplasm] + L-Methionine [cytoplasm] + Chloride [cytoplasm] | several | - | SLC6A18 and CLTRN | -
PHEB0AT3tc: Phenylalanine Transport by B0At3 | Sodium [extracellular space] + Chloride [extracellular space] + L-Phenylalanine [extracellular space] <-> Sodium [cytoplasm] + Chloride [cytoplasm] + L-Phenylalanine [cytoplasm] | several | - | SLC6A18 and CLTRN | -
SERB0AT3tc: Serine Transport by B0At3 | Sodium [extracellular space] + L-Serine [extracellular space] + Chloride [extracellular space] <-> Sodium [cytoplasm] + L-Serine [cytoplasm] + Chloride [cytoplasm] | several | - | SLC6A18 and CLTRN | -
TRPB0AT3tc: Tyrptophan Transport by B0At3 | Sodium [extracellular space] + Chloride [extracellular space] + L-Tryptophan [extracellular space] <-> Sodium [cytoplasm] + Chloride [cytoplasm] + L-Tryptophan [cytoplasm] | several | - | SLC6A18 and CLTRN | -
TYRB0AT3tc: Tyrosine Transport by B0At3 | Sodium [extracellular space] + Chloride [extracellular space] + L-Tyrosine [extracellular space] <-> Sodium [cytoplasm] + Chloride [cytoplasm] + L-Tyrosine [cytoplasm] | several | - | SLC6A18 and CLTRN | -
VALB0AT3tc: Valine Transport by B0At3 | Sodium [extracellular space] + Chloride [extracellular space] + L-Valine [extracellular space] <-> Sodium [cytoplasm] + Chloride [cytoplasm] + L-Valine [cytoplasm] | several | - | SLC6A18 and CLTRN | -
LCYSTt: Transport of L-Cysteate, Taurine Transport System | 2 Sodium [extracellular space] + Chloride [extracellular space] + L-Cysteate [extracellular space] <-> L-Cysteate [cytoplasm] + 2 Sodium [cytoplasm] + Chloride [cytoplasm] | several | - | - | -
CE4970te: 2-Methylbutyrylglycine Transport, Extracellular | 3 Sodium [cytoplasm] + Chloride [cytoplasm] + 2-methylbutyrylglycine [cytoplasm] <-> 3 Sodium [extracellular space] + Chloride [extracellular space] + 2-methylbutyrylglycine [extracellular space] | several | - | SLC6A5 | -
CE2026te: 3-Methyl-Crotonyl-Glycine Transport, Extracellular | 3 Sodium [cytoplasm] + Chloride [cytoplasm] + 3-methylcrotonoylglycine [cytoplasm] <-> 3 Sodium [extracellular space] + Chloride [extracellular space] + 3-methylcrotonoylglycine [extracellular space] | several | - | SLC6A5 | -
CE4968te: Isovalerylglycine Transport, Extracellular | 3 Sodium [cytoplasm] + Chloride [cytoplasm] + Isovalerylglycine [cytoplasm] <-> 3 Sodium [extracellular space] + Chloride [extracellular space] + Isovalerylglycine [extracellular space] | several | - | SLC6A5 | -
HMR_6534 | 2 Bicarbonate [cytoplasm] + Chloride [extracellular space] <-> 2 Bicarbonate [extracellular space] + Chloride [cytoplasm] | several | - | SLC26A8 or SLC26A7 or SLC26A2 or SLC26A9 | -
HMR_8670 | 2 Chloride [extracellular space] + Formate [cytoplasm] <-> 2 Chloride [cytoplasm] + Formate [extracellular space] | several | - | SLC26A6 | -
HMR_9593: HMR 9593 | 2 Sodium [extracellular space] + Chloride [extracellular space] + L-Histidine [extracellular space] <-> 2 Sodium [cytoplasm] + Chloride [cytoplasm] + L-Histidine [cytoplasm] | several | - | SLC6A14 or SLC6A9 | -
HMR_9603: HMR 9603 | 3 Sodium [extracellular space] + 2 Chloride [extracellular space] + Glycine betaine [extracellular space] <-> 3 Sodium [cytoplasm] + Glycine betaine [cytoplasm] + 2 Chloride [cytoplasm] | several | - | SLC6A12 | -
HMR_9617: HMR 9617 | Sodium [extracellular space] + Chloride [extracellular space] + L-Proline [extracellular space] <-> Sodium [cytoplasm] + Chloride [cytoplasm] + L-Proline [cytoplasm] | several | - | SLC6A7 | -
HMR_9620: HMR 9620 | Sodium [extracellular space] + Choline C5H14NO [extracellular space] + Chloride [extracellular space] <-> Sodium [cytoplasm] + Choline C5H14NO [cytoplasm] + Chloride [cytoplasm] | several | - | SLC5A7 | -
CHOLt4: Choline, sodium cotransport | Sodium [extracellular space] + Choline C5H14NO [extracellular space] <-> Sodium [cytoplasm] + Choline C5H14NO [cytoplasm] | several | - | SLC5A7 | -
CHOLtu: Choline uniport | Choline C5H14NO [extracellular space] <-> Choline C5H14NO [cytoplasm] | several | - | SLC22A2 or SLC22A5 or SLC22A2 | -
PROt4: Na+/Proline-L symporter | Sodium [extracellular space] + L-Proline [extracellular space] <-> Sodium [cytoplasm] + L-Proline [cytoplasm] | several | - | SLC38A4 or SLC38A1 or SLC38A2 or (SLC6A19 and CLTRN) or (SLC6A19 and ACE2) | -
r1552: Amino Acid-Polyamine-Organocation (APC) TCDB:2.A.3.8.1 | Glycine [extracellular space] + L-Proline [cytoplasm] <-> Glycine [cytoplasm] + L-Proline [extracellular space] | several | - | SLC7A5 | -
CYSGLYexR | L-Cysteine [cytoplasm] + Glycine [extracellular space] <-> L-Cysteine [extracellular space] + Glycine [cytoplasm] | several | - | (SLC3A2 and SLC7A8) or (SLC3A2 and SLC7A8) or (SLC7A10 and SLC3A2) | -
CYSGLNNaEx: L-cysteine/L-glutamine Na-dependent exchange (Cys-L in) | Sodium [extracellular space] + L-Cysteine [extracellular space] + L-Glutamine [cytoplasm] <-> Sodium [cytoplasm] + L-Cysteine [cytoplasm] + L-Glutamine [extracellular space] | several | - | SLC1A5 | -
CYSGLUexR: L-cysteine/L-glutamine reversible exchanger | L-Cysteine [extracellular space] + L-Glutamine [cytoplasm] <-> L-Cysteine [cytoplasm] + L-Glutamine [extracellular space] | several | - | (SLC3A2 and SLC7A10) or (SLC7A5 and SLC3A2) | -
CYSSERNaEx: L-serine/L-cysteine Na-dependent exchange (Cys-L in) | Sodium [extracellular space] + L-Cysteine [extracellular space] + L-Serine [cytoplasm] <-> Sodium [cytoplasm] + L-Cysteine [cytoplasm] + L-Serine [extracellular space] | several | - | SLC1A4 or SLC1A5 | -
CYSt4: L-cysteine reversible transport via sodium symport | Sodium [extracellular space] + L-Cysteine [extracellular space] <-> Sodium [cytoplasm] + L-Cysteine [cytoplasm] | several | - | SLC6A14 or SLC38A2 or (SLC6A19 and CLTRN) or (SLC6A19 and ACE2) | -
CYStec: L-cysteine transport via diffusion (extracellular to cytosol) | L-Cysteine [extracellular space] <-> L-Cysteine [cytoplasm] | several | - | SLC43A2 | -
CYSTHRNaEx: L-cysteine/L-threonine Na-dependent exchange (Cys-L in) | Sodium [extracellular space] + L-Cysteine [extracellular space] + L-Threonine [cytoplasm] <-> Sodium [cytoplasm] + L-Cysteine [cytoplasm] + L-Threonine [extracellular space] | several | - | SLC1A4 or SLC1A5 | -
GLNCYSNaEx: L-cysteine/L-glutamine Na-dependent exchange (Gln-L in) | Sodium [extracellular space] + L-Cysteine [cytoplasm] + L-Glutamine [extracellular space] <-> Sodium [cytoplasm] + L-Cysteine [extracellular space] + L-Glutamine [cytoplasm] | several | - | SLC1A5 | -
SERCYSNaEx: L-serine/L-cysteine Na-dependent exchange (Ser-L in) | Sodium [extracellular space] + L-Cysteine [cytoplasm] + L-Serine [extracellular space] <-> Sodium [cytoplasm] + L-Cysteine [extracellular space] + L-Serine [cytoplasm] | several | - | SLC1A4 or SLC1A5 | -
THRCYSNaEx: L-cysteine/L-threonine Na-dependent exchange (Thr-L in) | Sodium [extracellular space] + L-Cysteine [cytoplasm] + L-Threonine [extracellular space] <-> Sodium [cytoplasm] + L-Cysteine [extracellular space] + L-Threonine [cytoplasm] | several | - | SLC1A4 or SLC1A5 | -
r1589: Amino Acid-Polyamine-Organocation (APC) TCDB:2.A.3.8.1 | L-Cysteine [cytoplasm] + L-Serine [extracellular space] <-> L-Cysteine [extracellular space] + L-Serine [cytoplasm] | several | - | SLC7A5 | -
r1600: Amino Acid-Polyamine-Organocation (APC) TCDB:2.A.3.8.1 | L-Cysteine [cytoplasm] + L-Methionine [extracellular space] <-> L-Cysteine [extracellular space] + L-Methionine [cytoplasm] | several | - | SLC7A5 | -
r1610: Amino Acid-Polyamine-Organocation (APC) TCDB:2.A.3.8.1 | L-Cysteine [cytoplasm] + L-Tryptophan [extracellular space] <-> L-Cysteine [extracellular space] + L-Tryptophan [cytoplasm] | several | - | SLC7A5 | -
r1619 | L-Cysteine [cytoplasm] + L-Phenylalanine [extracellular space] <-> L-Cysteine [extracellular space] + L-Phenylalanine [cytoplasm] | several | - | SLC7A5 | -
r1627: Amino Acid-Polyamine-Organocation (APC) TCDB:2.A.3.8.1 | L-Cysteine [cytoplasm] + L-Tyrosine [extracellular space] <-> L-Cysteine [extracellular space] + L-Tyrosine [cytoplasm] | several | - | SLC7A5 | -
r1635: Amino Acid-Polyamine-Organocation (APC) TCDB:2.A.3.8.1 | L-Cysteine [extracellular space] + L-Leucine [cytoplasm] <-> L-Cysteine [cytoplasm] + L-Leucine [extracellular space] | several | - | SLC7A5 | -
r1636: Amino Acid-Polyamine-Organocation (APC) TCDB:2.A.3.8.1 | L-Cysteine [extracellular space] + L-Proline [cytoplasm] <-> L-Cysteine [cytoplasm] + L-Proline [extracellular space] | several | - | SLC7A5 | -
r1638: Amino Acid-Polyamine-Organocation (APC) TCDB:2.A.3.8.1 | L-Cysteine [extracellular space] + L-Valine [cytoplasm] <-> L-Cysteine [cytoplasm] + L-Valine [extracellular space] | several | - | SLC7A5 | -
r1639: Amino Acid-Polyamine-Organocation (APC) TCDB:2.A.3.8.1 | L-Cysteine [extracellular space] + L-Threonine [cytoplasm] <-> L-Cysteine [cytoplasm] + L-Threonine [extracellular space] | several | - | SLC7A5 | -
r1640: Amino Acid-Polyamine-Organocation (APC) TCDB:2.A.3.8.1 | L-Cysteine [extracellular space] + L-Homoserine [cytoplasm] <-> L-Cysteine [cytoplasm] + L-Homoserine [extracellular space] | several | - | SLC7A5 | -
r1641: Amino Acid-Polyamine-Organocation (APC) TCDB:2.A.3.8.1 | L-Cysteine [extracellular space] + L-Isoleucine [cytoplasm] <-> L-Cysteine [cytoplasm] + L-Isoleucine [extracellular space] | several | - | SLC7A5 | -
r1679: Y+LAT2 Utilized transport | Sodium [extracellular space] + L-Cysteine [cytoplasm] + Glycine [extracellular space] <-> Sodium [cytoplasm] + L-Cysteine [extracellular space] + Glycine [cytoplasm] | several | - | SLC7A6 | -
r1739: Y+LAT2 Utilized transport | Sodium [extracellular space] + L-Cysteine [cytoplasm] + L-Methionine [extracellular space] <-> Sodium [cytoplasm] + L-Cysteine [extracellular space] + L-Methionine [cytoplasm] | several | - | SLC7A6 | -
r1754: Y+LAT2 Utilized transport | Sodium [extracellular space] + L-Cysteine [cytoplasm] + L-Tryptophan [extracellular space] <-> Sodium [cytoplasm] + L-Cysteine [extracellular space] + L-Tryptophan [cytoplasm] | several | - | SLC7A6 | -
r1769: Y+LAT2 Utilized transport | Sodium [extracellular space] + L-Cysteine [cytoplasm] + L-Phenylalanine [extracellular space] <-> Sodium [cytoplasm] + L-Cysteine [extracellular space] + L-Phenylalanine [cytoplasm] | several | - | SLC7A6 | -
r1784: Y+LAT2 Utilized transport | Sodium [extracellular space] + L-Cysteine [cytoplasm] + L-Tyrosine [extracellular space] <-> Sodium [cytoplasm] + L-Cysteine [extracellular space] + L-Tyrosine [cytoplasm] | several | - | SLC7A6 | -
r1792: Y+LAT2 Utilized transport | Sodium [extracellular space] + L-Cysteine [extracellular space] + Glycine [cytoplasm] <-> Sodium [cytoplasm] + L-Cysteine [cytoplasm] + Glycine [extracellular space] | several | - | SLC7A6 | -
r1796: Y+LAT2 Utilized transport | Sodium [extracellular space] + L-Cysteine [extracellular space] + L-Methionine [cytoplasm] <-> Sodium [cytoplasm] + L-Cysteine [cytoplasm] + L-Methionine [extracellular space] | several | - | SLC7A6 | -
r1797: Y+LAT2 Utilized transport | Sodium [extracellular space] + L-Cysteine [extracellular space] + L-Tryptophan [cytoplasm] <-> Sodium [cytoplasm] + L-Cysteine [cytoplasm] + L-Tryptophan [extracellular space] | several | - | SLC7A6 | -
r1798: Y+LAT2 Utilized transport | Sodium [extracellular space] + L-Cysteine [extracellular space] + L-Phenylalanine [cytoplasm] <-> Sodium [cytoplasm] + L-Cysteine [cytoplasm] + L-Phenylalanine [extracellular space] | several | - | SLC7A6 | -
r1799: Y+LAT2 Utilized transport | Sodium [extracellular space] + L-Cysteine [extracellular space] + L-Tyrosine [cytoplasm] <-> Sodium [cytoplasm] + L-Cysteine [cytoplasm] + L-Tyrosine [extracellular space] | several | - | SLC7A6 | -
r1800: Y+LAT2 Utilized transport | Sodium [extracellular space] + L-Cysteine [extracellular space] + L-Leucine [cytoplasm] <-> Sodium [cytoplasm] + L-Cysteine [cytoplasm] + L-Leucine [extracellular space] | several | - | SLC7A6 | -
r1801: Y+LAT2 Utilized transport | Sodium [extracellular space] + L-Cysteine [extracellular space] + L-Proline [cytoplasm] <-> Sodium [cytoplasm] + L-Cysteine [cytoplasm] + L-Proline [extracellular space] | several | - | SLC7A6 | -
r1803: Y+LAT2 Utilized transport | Sodium [extracellular space] + L-Cysteine [extracellular space] + L-Valine [cytoplasm] <-> Sodium [cytoplasm] + L-Cysteine [cytoplasm] + L-Valine [extracellular space] | several | - | SLC7A6 | -
r1805: Y+LAT2 Utilized transport | Sodium [extracellular space] + L-Cysteine [extracellular space] + L-Homoserine [cytoplasm] <-> Sodium [cytoplasm] + L-Cysteine [cytoplasm] + L-Homoserine [extracellular space] | several | - | SLC7A6 | -
r1806: Y+LAT2 Utilized transport | Sodium [extracellular space] + L-Cysteine [extracellular space] + L-Isoleucine [cytoplasm] <-> Sodium [cytoplasm] + L-Cysteine [cytoplasm] + L-Isoleucine [extracellular space] | several | - | SLC7A6 | -
r1815: Y+LAT2 Utilized transport | Sodium [extracellular space] + L-Cysteine [cytoplasm] + L-Leucine [extracellular space] <-> Sodium [cytoplasm] + L-Cysteine [extracellular space] + L-Leucine [cytoplasm] | several | - | SLC7A6 | -
r1830: Y+LAT2 Utilized transport | Sodium [extracellular space] + L-Cysteine [cytoplasm] + L-Proline [extracellular space] <-> Sodium [cytoplasm] + L-Cysteine [extracellular space] + L-Proline [cytoplasm] | several | - | SLC7A6 | -
r1860: Y+LAT2 Utilized transport | Sodium [extracellular space] + L-Cysteine [cytoplasm] + L-Valine [extracellular space] <-> Sodium [cytoplasm] + L-Cysteine [extracellular space] + L-Valine [cytoplasm] | several | - | SLC7A6 | -
r1890: Y+LAT2 Utilized transport | Sodium [extracellular space] + L-Cysteine [cytoplasm] + L-Homoserine [extracellular space] <-> Sodium [cytoplasm] + L-Cysteine [extracellular space] + L-Homoserine [cytoplasm] | several | - | SLC7A6 | -
r1905: Y+LAT2 Utilized transport | Sodium [extracellular space] + L-Cysteine [cytoplasm] + L-Isoleucine [extracellular space] <-> Sodium [cytoplasm] + L-Cysteine [extracellular space] + L-Isoleucine [cytoplasm] | several | - | SLC7A6 | -
r1952: Y+LAT2 Utilized transport | Sodium [extracellular space] + L-Cysteine [extracellular space] + L-Lysine [cytoplasm] <-> Sodium [cytoplasm] + L-Cysteine [cytoplasm] + L-Lysine [extracellular space] | several | - | SLC7A6 | -
r1954: Y+LAT2 Utilized transport | Sodium [extracellular space] + Ornithine [cytoplasm] + L-Cysteine [extracellular space] <-> Sodium [cytoplasm] + L-Cysteine [cytoplasm] + Ornithine [extracellular space] | several | - | SLC7A6 | -
r1955: Y+LAT2 Utilized transport | Sodium [extracellular space] + L-Cysteine [extracellular space] + L-Histidine [cytoplasm] <-> Sodium [cytoplasm] + L-Cysteine [cytoplasm] + L-Histidine [extracellular space] | several | - | SLC7A6 | -
r2000: Amino Acid-Polyamine-Organocation (APC) TCDB:2.A.3.8.15 | L-Cysteine [cytoplasm] + L-Lysine [extracellular space] <-> L-Cysteine [extracellular space] + L-Lysine [cytoplasm] | several | - | SLC7A9 | -
r2032: Amino Acid-Polyamine-Organocation (APC) TCDB:2.A.3.8.15 | L-Cysteine [cytoplasm] + Ornithine [extracellular space] <-> Ornithine [cytoplasm] + L-Cysteine [extracellular space] | several | - | SLC7A9 | -
r2048: Amino Acid-Polyamine-Organocation (APC) TCDB:2.A.3.8.15 | L-Cysteine [cytoplasm] + L-Histidine [extracellular space] <-> L-Cysteine [extracellular space] + L-Histidine [cytoplasm] | several | - | SLC7A9 | -
r2064: Amino Acid-Polyamine-Organocation (APC) TCDB:2.A.3.8.15 | L-Cysteine [cytoplasm] + L-Citrulline [extracellular space] <-> L-Cysteine [extracellular space] + L-Citrulline [cytoplasm] | several | - | SLC7A9 | -
r1976: Y+LAT2 Utilized transport | Sodium [extracellular space] + L-Citrulline [cytoplasm] + L-Valine [extracellular space] <-> Sodium [cytoplasm] + L-Valine [cytoplasm] + L-Citrulline [extracellular space] | several | - | SLC7A6 | -
r1981: Y+LAT2 Utilized transport | Sodium [extracellular space] + L-Threonine [extracellular space] + L-Citrulline [cytoplasm] <-> Sodium [cytoplasm] + L-Threonine [cytoplasm] + L-Citrulline [extracellular space] | several | - | SLC7A6 | -
r1986: Y+LAT2 Utilized transport | Sodium [extracellular space] + L-Citrulline [cytoplasm] + L-Homoserine [extracellular space] <-> Sodium [cytoplasm] + L-Homoserine [cytoplasm] + L-Citrulline [extracellular space] | several | - | SLC7A6 | -
r1991: Y+LAT2 Utilized transport | Sodium [extracellular space] + L-Citrulline [cytoplasm] + L-Isoleucine [extracellular space] <-> Sodium [cytoplasm] + L-Isoleucine [cytoplasm] + L-Citrulline [extracellular space] | several | - | SLC7A6 | -
r2056: Amino Acid-Polyamine-Organocation (APC) TCDB:2.A.3.8.15 | Glycine [cytoplasm] + L-Citrulline [extracellular space] <-> Glycine [extracellular space] + L-Citrulline [cytoplasm] | several | - | SLC7A9 | -
r2058: Amino Acid-Polyamine-Organocation (APC) TCDB:2.A.3.8.15 | L-Glutamine [cytoplasm] + L-Citrulline [extracellular space] <-> L-Glutamine [extracellular space] + L-Citrulline [cytoplasm] | several | - | SLC7A9 | -
r2059: Amino Acid-Polyamine-Organocation (APC) TCDB:2.A.3.8.15 | L-Serine [cytoplasm] + L-Citrulline [extracellular space] <-> L-Serine [extracellular space] + L-Citrulline [cytoplasm] | several | - | SLC7A9 | -
r2060: Amino Acid-Polyamine-Organocation (APC) TCDB:2.A.3.8.15 | L-Methionine [cytoplasm] + L-Citrulline [extracellular space] <-> L-Citrulline [cytoplasm] + L-Methionine [extracellular space] | several | - | SLC7A9 | -
r2061: Amino Acid-Polyamine-Organocation (APC) TCDB:2.A.3.8.15 | L-Tryptophan [cytoplasm] + L-Citrulline [extracellular space] <-> L-Citrulline [cytoplasm] + L-Tryptophan [extracellular space] | several | - | SLC7A9 | -
r2062: Amino Acid-Polyamine-Organocation (APC) TCDB:2.A.3.8.15 | L-Phenylalanine [cytoplasm] + L-Citrulline [extracellular space] <-> L-Citrulline [cytoplasm] + L-Phenylalanine [extracellular space] | several | - | SLC7A9 | -
r2063: Amino Acid-Polyamine-Organocation (APC) TCDB:2.A.3.8.15 | L-Tyrosine [cytoplasm] + L-Citrulline [extracellular space] <-> L-Citrulline [cytoplasm] + L-Tyrosine [extracellular space] | several | - | SLC7A9 | -
r2065: Amino Acid-Polyamine-Organocation (APC) TCDB:2.A.3.8.15 | L-Leucine [cytoplasm] + L-Citrulline [extracellular space] <-> L-Citrulline [cytoplasm] + L-Leucine [extracellular space] | several | - | SLC7A9 | -
r2066: Amino Acid-Polyamine-Organocation (APC) TCDB:2.A.3.8.15 | L-Proline [cytoplasm] + L-Citrulline [extracellular space] <-> L-Citrulline [cytoplasm] + L-Proline [extracellular space] | several | - | SLC7A9 | -
r2068: Amino Acid-Polyamine-Organocation (APC) TCDB:2.A.3.8.15 | L-Valine [cytoplasm] + L-Citrulline [extracellular space] <-> L-Citrulline [cytoplasm] + L-Valine [extracellular space] | several | - | SLC7A9 | -
r2069: Amino Acid-Polyamine-Organocation (APC) TCDB:2.A.3.8.15 | L-Threonine [cytoplasm] + L-Citrulline [extracellular space] <-> L-Threonine [extracellular space] + L-Citrulline [cytoplasm] | several | - | SLC7A9 | -
r2070: Amino Acid-Polyamine-Organocation (APC) TCDB:2.A.3.8.15 | L-Homoserine [cytoplasm] + L-Citrulline [extracellular space] <-> L-Citrulline [cytoplasm] + L-Homoserine [extracellular space] | several | - | SLC7A9 | -
r2071: Amino Acid-Polyamine-Organocation (APC) TCDB:2.A.3.8.15 | L-Isoleucine [cytoplasm] + L-Citrulline [extracellular space] <-> L-Citrulline [cytoplasm] + L-Isoleucine [extracellular space] | several | - | SLC7A9 | -
ILEt4: L-isoleucine transport in via sodium symport | Sodium [extracellular space] + L-Isoleucine [extracellular space] <-> Sodium [cytoplasm] + L-Isoleucine [cytoplasm] | several | - | SLC6A14 or (SLC6A19 and CLTRN) or (SLC6A19 and ACE2) | -
ILEtec: L-isoleucine transport via diffusion (extracellular to cytosol) | L-Isoleucine [extracellular space] <-> L-Isoleucine [cytoplasm] | several | - | SLC43A1 or SLC43A2 | -